Vitamin B6 metabolism in Methylotuvimicrobium alcaliphilum 20Z
Subsystem of KBase model GCF_000968535.2, a genome-scale metabolic model of Methylotuvimicrobium alcaliphilum 20Z. It holds 6 reactions and 6 genes.
The model file names no subsystems; reactions are grouped by the subsystem or pathway that their identifiers have in BiGG, VMH, KEGG or MetaCyc, so a group may be only a fragment of its pathway.

- 1-deoxy-D-xylulose5-phosphate + 3-Amino-2-oxopropyl phosphate -> 2 H2O + Phosphate + H+ + Pyridoxine phosphate in the cytosol. pyridoxine 5'-phosphate synthase (EC 2.6.99.2), encoded by MEALZ_RS02790.
- H2O + NAD + D-Erythrose4-phosphate -> NADH + 2 H+ + 4-Phosphoerythronate in the cytosol. D-erythrose 4-phosphate:NAD+ oxidoreductase (EC 1.2.1.72), encoded by MEALZ_RS15055 and MEALZ_RS02190.
- NAD + 4-(Phosphonooxy)-threonine <-> NADH + H+ + 2-Amino-3-oxo-4-phosphonooxybutyrate in the cytosol. NAD-dependent threonine 4-phosphate dehydrogenase (EC 1.1.1.262), encoded by MEALZ_RS05480.
- H2O + 4-(Phosphonooxy)-threonine -> Phosphate + 4-Hydroxy-L-threonine in the cytosol. O-Phospho-4-hydroxy-L-threonine phospho-lyase (adding water) (EC 4.2.3.1), encoded by MEALZ_RS07615.
- 2-Oxoglutarate + 4-(Phosphonooxy)-threonine <-> L-Glutamate + 2-Oxo-3-hydroxy-4-phosphobutanoate in the cytosol. O-Phospho-4-hydroxy-L-threonine:2-oxoglutarate aminotransferase (EC 2.6.1.52), encoded by MEALZ_RS12225.
- L-Glutamine + Glyceraldehyde3-phosphate + D-Ribulose5-phosphate -> 3 H2O + Phosphate + Pyridoxal phosphate + L-Glutamate + H+ in the cytosol. Pyridoxal 5-phosphate synthase, no gene assigned.

Genes: MEALZ_RS02790, MEALZ_RS15055, MEALZ_RS02190, MEALZ_RS05480, MEALZ_RS07615, MEALZ_RS12225